A KEGG organism pathway
Organism: Ensifer adhaerens Casida A (Prokaryotes > Bacteria > Alphaproteobacteria > Ensifer)
The steps and any description are KEGG's general ones. This genome's genes are matched to them by orthology.

Interactions and regulation (reference wiring, genes placed by orthology)
Key: -> activation, -| inhibition, => induced expression, =| repressed expression, --- binding, -+- dissociation, ..> indirect effect, -/- lost interaction, ... state change.
FA04_14045 [MMAB] -> Cob(II)alamin (binding/association)
Cobamide coenzyme -> FA04_25245 [MUT]

Genes
FA04_14045: ATP:cob(I)alamin adenosyltransferase [K00798; EC 2.5.1.17]
FA04_25245: methylmalonyl-CoA mutase [K01847; EC 5.4.99.2]
FA04_08810: methionine synthase I [K00548; EC 2.1.1.13]
FA04_08945: methyltetrahydrofolate--corrinoid methyltransferase [K00548; EC 2.1.1.13]
FA04_16180: methionine synthase [K00548; EC 2.1.1.13]

The pathway described above: Cobalamin transport and metabolism - Ensifer adhaerens Casida A
KEGG pathway eah04980
Class: Organismal Systems > Digestive system
